One subsystem of 1261063.4 (emmamglass/bacterialvaginosis_interactions), a genome-scale metabolic model of Gardnerella pickettii JCP8017B: 63 reactions.
The model file names no subsystems; reactions are grouped by the subsystem or pathway that their identifiers have in BiGG, VMH, KEGG or MetaCyc, so a group may be only a fragment of its pathway.

1. malate/oxaloacetate shuttle
   Oxaloacetate [extracellular] + L-Malate [extracellular] ⇌ Oxaloacetate [cytosol] + L-Malate [cytosol]

2. Dicarboxylate/tricarboxylate carrier (oaa:cit)
   Oxaloacetate [extracellular] + Citrate [extracellular] ⇌ Oxaloacetate [cytosol] + Citrate [cytosol]

3. Transport of dethiobiotin, mitochondrial
   Dethiobiotin [extracellular] ⇌ Dethiobiotin [cytosol]

4. Thiamine Diphosphate Transport (Plastidial Membrane)
   TPP [extracellular] ⇌ TPP [cytosol]

5. TRANS-RXN0-480.cp
   Selenocysteine [extracellular] ⇌ Selenocysteine [cytosol]

6. Tetrathionate Reductase
   Tetrathionate [extracellular] + methymenaquinol 7 [extracellular] ⇌ methylmenaquinone 7 [cytosol] + 2 H2S2O3 [cytosol]

7. Fe (III) Reductase (methylmenaquinone 7: 2H per 2 e-)
   2 fe3 [extracellular] + methymenaquinol 7 [extracellular] ⇌ 2 Fe2+ [cytosol] + 2 H+ [cytosol] + methylmenaquinone 7 [cytosol]

8. Co(III) Reductase: S. oneidensis
   2 Co3+ [extracellular] + methymenaquinol 7 [extracellular] ⇌ 2 H+ [cytosol] + 2 Co2+ [cytosol] + methylmenaquinone 7 [cytosol]

9. Rxnbwi-115367.Ce
   Co2+ [extracellular] + H2O [extracellular] + ATP [cytosol] ⇌ ADP [cytosol] + Phosphate [cytosol] + H+ [cytosol] + Co2+ [cytosol]

10. Sulfite Reductase (methylmenaquinone)
   Sulfite [extracellular] + 3 methymenaquinol 7 [extracellular] ⇌ 3 H2O [cytosol] + H2S [cytosol] + 3 methylmenaquinone 7 [cytosol]

11. -
   Quercetin [extracellular] ⇌ Quercetin [cytosol]

12. 5-Methyltetrahydrofolate mitochondrial transport via diffusion
   5-Methyltetrahydrofolate [extracellular] ⇌ 5-Methyltetrahydrofolate [cytosol]

13. fatty acid peroxisomal transport
   tetracosanoate [extracellular] ⇌ tetracosanoate [cytosol]

14. L-Prolinylglycine transport via diffusion (extracellular to periplasm)
   L-Prolinylglycine [extracellular] ⇌ L-Prolinylglycine [cytosol]

15. LalaDgluMdapDala (pentapeptide) transport via diffusion (extracellular to periplasm)
   L-alanine-D-glutamate-meso-2,6-diaminoheptanedioate-D-alanine [extracellular] ⇌ L-alanine-D-glutamate-meso-2,6-diaminoheptanedioate-D-alanine [cytosol]

16. Dipeptide transport (ala-leu)
   L-ala-L-leu [extracellular] ⇌ L-ala-L-leu [cytosol]

17. TRANS-RXN0-479.cp
   Selenite [extracellular] + H2O [extracellular] + ATP [cytosol] ⇌ ADP [cytosol] + Phosphate [cytosol] + H+ [cytosol] + Selenite [cytosol]

18. pantothenate mitochondrial transport
   Pantoate [extracellular] ⇌ Pantoate [cytosol]

19. sulfite transport via diffusion (extracellular to periplasm)
   Sulfite [extracellular] ⇌ Sulfite [cytosol]

20. manganese transport in via permease (no H+)
   Mn2+ [extracellular] ⇌ Mn2+ [cytosol]

21. farnesyl diphosphate transport (mitochondrial)
   Farnesyldiphosphate [extracellular] ⇌ Farnesyldiphosphate [cytosol]

22. dAMP transport via diffusion (extracellular to periplasm)
   dAMP [extracellular] ⇌ dAMP [cytosol]

23. Dipeptide transport (ala-gln)
   L-ala-L-gln [extracellular] ⇌ L-ala-L-gln [cytosol]

24. Dipeptide transport (met-ala)
   L-met-L-ala [extracellular] ⇌ L-met-L-ala [cytosol]

25. Acyl-[acyl-carrier-protein] transporter, mitochondrial
   Acetyl-ACP [extracellular] ⇌ Acetyl-ACP [cytosol]

26. Dipeptide transport (ala-his)
   L-ala-L-his [extracellular] ⇌ L-ala-L-his [cytosol]

27. Acyl-[acyl-carrier-protein] transporter, mitochondrial
   hexadecanoyl-acp [extracellular] ⇌ hexadecanoyl-acp [cytosol]

28. -
   Malonyl-CoA [extracellular] ⇌ Malonyl-CoA [cytosol]

29. squalene endoplamic reticular transport
   Supraene [extracellular] ⇌ Supraene [cytosol]

30. glycerophoglycerol transport via diffusion (extracellular to periplasm)
   Glycerophosphoglycerol [extracellular] ⇌ Glycerophosphoglycerol [cytosol]

31. Chloride/Proton Antiport
   H+ [extracellular] + 2 Cl- [extracellular] ⇌ H+ [cytosol] + 2 Cl- [cytosol]

32. TRANS-RXN0-417.cp
   fructoselysine [extracellular] ⇌ fructoselysine [cytosol]

33. D-alanyl-D-alanine (DalaDala) transport via diffusion (extracellular to periplasm)
   Ala-Ala [extracellular] ⇌ Ala-Ala [cytosol]

34. UDP-N-acetyl-D-glucosamine transport via diffusion (extracellular to periplasm)
   UDP-N-acetylglucosamine [extracellular] ⇌ UDP-N-acetylglucosamine [cytosol]

35. Intracellular_FADH2_transport
   FADH2 [extracellular] ⇌ FADH2 [cytosol]

36. sulfate transport via sodium symport
   Sulfate [extracellular] + 2 Na+ [extracellular] ⇌ Sulfate [cytosol] + 2 Na+ [cytosol]

37. all-trans-Octaprenyl diphosphate
   Farnesylfarnesylgeraniol [extracellular] ⇌ Farnesylfarnesylgeraniol [cytosol]

38. magnesium transport in/out via permease (no H+), EC 1.A.35.-.-
   Mg [extracellular] ⇌ Mg [cytosol]

39. magnesium (Mg+2) transport in/out via proton antiport (periplasm)
   2 H+ [extracellular] + Mg [extracellular] ⇌ 2 H+ [cytosol] + Mg [cytosol]

40. fatty acid peroxisomal transport via ABC system
   Tetradecenoyl-CoA [extracellular] + H2O [extracellular] + ATP [cytosol] ⇌ ADP [cytosol] + Phosphate [cytosol] + H+ [cytosol] + Tetradecenoyl-CoA [cytosol]

41. sphinganine 1-phosphate endoplasmic reticular transport
   Sphinganine 1-phosphate [extracellular] ⇌ Sphinganine 1-phosphate [cytosol]

42. Tetrathionate transport in via proton symport
   Tetrathionate [extracellular] + H+ [extracellular] ⇌ H+ [cytosol] + Tetrathionate [cytosol]

43. calcium (Ca+2) transport via diffusion (extracellular to periplasm)
   Ca2+ [extracellular] ⇌ Ca2+ [cytosol]

44. Cotransport of L-phenylalanine and H+
   2 L-Phenylalanine [extracellular] + 2 H+ [extracellular] ⇌ 2 L-Phenylalanine [cytosol] + 2 H+ [cytosol]

45. Cotransport of L-glycine and H+
   2 Glycine [extracellular] + 2 H+ [extracellular] ⇌ 2 Glycine [cytosol] + 2 H+ [cytosol]

46. Trans-Rxnbwi-115637.Ce.Maizeexp.Ile_Ile
   H+ [extracellular] + L-Isoleucine [extracellular] ⇌ H+ [cytosol] + L-Isoleucine [cytosol]

47. Cotransport of L-serine and H+
   2 L-Serine [extracellular] + 2 H+ [extracellular] ⇌ 2 L-Serine [cytosol] + 2 H+ [cytosol]

48. Cotransport of L-cysteine and H+
   2 H+ [extracellular] + 2 L-Cysteine [extracellular] ⇌ 2 H+ [cytosol] + 2 L-Cysteine [cytosol]

49. L-Lysine Transport Out Via Proton Antiport Reversible
   L-Lysine [extracellular] + H+ [extracellular] ⇌ L-Lysine [cytosol] + H+ [cytosol]

50. Cotransport of L-methionine and H+
   2 L-Methionine [extracellular] + 2 H+ [extracellular] ⇌ 2 L-Methionine [cytosol] + 2 H+ [cytosol]

51. Trans-Rxnbwi-115637.Ce.Maizeexp.Thr_Thr
   H+ [extracellular] + L-Threonine [extracellular] ⇌ H+ [cytosol] + L-Threonine [cytosol]

52. sodium independent glutamine/arginine exchange
   L-Arginine [extracellular] + L-Glutamine [extracellular] ⇌ L-Arginine [cytosol] + L-Glutamine [cytosol]

53. L-tyrosine transport via diffusion (extracellular to periplasm)
   L-Tyrosine [extracellular] ⇌ L-Tyrosine [cytosol]

54. Cotransport of L-leucine and H+
   2 H+ [extracellular] + 2 L-Leucine [extracellular] ⇌ 2 H+ [cytosol] + 2 L-Leucine [cytosol]

55. NADH dehydrogenase (ubiquinone-8 & 3.5 protons)
   10 Ubiquinone-8 [extracellular] + 10 NADH [cytosol] + 45 H+ [extracellular] ⇌ 10 Ubiquinol-8 [cytosol] + 10 NAD [cytosol] + 35 H+ [cytosol]

56. Cotransport of L-alanine and H+
   2 L-Alanine [extracellular] + 2 H+ [extracellular] ⇌ 2 L-Alanine [cytosol] + 2 H+ [cytosol]

57. aspartate-glutamate peroxisomal shuttle
   L-Glutamate [extracellular] + L-Aspartate [extracellular] ⇌ L-Glutamate [cytosol] + L-Aspartate [cytosol]

58. -
   L-Glutamate [extracellular] + L-Proline [extracellular] ⇌ L-Glutamate [cytosol] + L-Proline [cytosol]

59. Trans-Rxnbwi-115637.Ce.Maizeexp.Asn_Asn
   H+ [extracellular] + L-Asparagine [extracellular] ⇌ H+ [cytosol] + L-Asparagine [cytosol]

60. Trans-Rxnbwi-115637.Ce.Maizeexp.Val_Val
   H+ [extracellular] + L-Valine [extracellular] ⇌ H+ [cytosol] + L-Valine [cytosol]

61. Glucose dehydrogenase (ubiquinone-8 as acceptor) (periplasm)
   H2O [extracellular] + D-Glucose [extracellular] + Ubiquinone-8 [extracellular] → H+ [cytosol] + GLCN [cytosol] + Ubiquinol-8 [cytosol]

62. tryptophan uptake
   L-Tryptophan [extracellular] ⇌ L-Tryptophan [cytosol]

63. Cotransport of L-histidine and H+
   2 H+ [extracellular] + 2 L-Histidine [extracellular] ⇌ 2 H+ [cytosol] + 2 L-Histidine [cytosol]

Subsystem: Transport